Cardiolipin Biosynthesis CL(18:2(9Z,11Z)/18:1(9Z)/16:0/16:1(9Z)) (SMP0216483)

Organism: Homo sapiens
Category: Metabolic

Description:
Cardiolipin (CL) is an important component of the inner mitochondrial membrane where it constitutes about 20% of the total lipid composition. It is essential for the optimal function of numerous enzymes that are involved in mitochondrial energy metabolism (Wikipedia). Cardiolipin biosynthesis occurs mainly in the mitochondria, but there also exists an alternative synthesis route for CDP-diacylglycerol that takes place in the endoplasmic reticulum. This second route may supplement this pathway. All membrane-localized enzymes are coloured dark green in the image. First, dihydroxyacetone phosphate (or glycerone phosphate) from glycolysis is used by the cytosolic enzyme glycerol-3-phosphate dehydrogenase [NAD(+)] to synthesize sn-glycerol 3-phosphate. Second, the mitochondrial outer membrane enzyme glycerol-3-phosphate acyltransferase esterifies an acyl-group to the sn-1 position of sn-glycerol 3-phosphate to form 1-acyl-sn-glycerol 3-phosphate (lysophosphatidic acid or LPA). Third, the enzyme 1-acyl-sn-glycerol-3-phosphate acyltransferase converts LPA into phosphatidic acid (PA or 1,2-diacyl-sn-glycerol 3-phosphate) by esterifying an acyl-group to the sn-2 position of the glycerol backbone. PA is then transferred to the inner mitochondrial membrane to continue cardiolipin synthesis. Fourth, magnesium-dependent phosphatidate cytidylyltransferase catalyzes the conversion of PA into CDP-diacylglycerol. Fifth, CDP-diacylglycerol--glycerol-3-phosphate 3-phosphatidyltransferase synthesizes phosphatidylglycerophosphate (PGP). Sixth, phosphatidylglycerophosphatase and protein-tyrosine phosphatase dephosphorylates PGP to form phosphatidylglycerol (PG). Last, cardiolipin synthase catalyzes the synthesis of cardiolipin by transferring a phosphatidyl group from a second CDP-diacylglycerol to PG. It requires a divalent metal cation cofactor.

Reactions among these elements:
1. Dihydroxyacetone phosphate + NADH => Glycerol 3-phosphate + NAD; catalyst: Glycerol-3-phosphate dehydrogenase [NAD(+)], cytoplasmic (GPD1)

Proteins:
Glycerol-3-phosphate dehydrogenase [NAD(+)], cytoplasmic (GPD1, P21695); 1-Acyl-sn-glycerol-3-phosphate acyltransferase epsilon (AGPAT5, Q9NUQ2); Phosphatidate cytidylyltransferase 2 (CDS2, O95674); CDP-diacylglycerol--glycerol-3-phosphate 3-phosphatidyltransferase, mitochondrial (PGS1, Q32NB8); Phosphatidylglycerophosphatase and protein-tyrosine phosphatase 1 (PTPMT1, Q8WUK0); Cardiolipin synthase (CRLS1, Q9UJA2); Glycerol-3-phosphate acyltransferase

Genes in the diagram:
GPAM

Metabolites:
(9Z,11Z)-Octadecadienoyl-CoA; CDP-DG(16:0/16:1(9Z)); Coenzyme A; Cytidine monophosphate; Cytidine triphosphate; Dihydroxyacetone phosphate; Glycerol 3-phosphate; Hydrogen Ion; NAD; NADH; Oleoyl-CoA; PG(16:0/16:0); Phosphate; Pyrophosphate; Water

References:
PMID 16678169, PMID 21173190, PMID 22409430, PMID 16460752, PMID 24549054, PMID 7772607, PMID 14702039, PMID 17974005